output_orthofinder_from_HS (PaulineGHG/aucomana): enterobactin biosynthesis
Organism: an organism or community that the file does not name
8 reactions and 4 genes.

1. enterobactin synthetase (DHBAMPLIG-RXN)
   ATP + 2,3-dihydroxybenzoate + H+ => (2,3-dihydroxybenzoyl)adenylate + diphosphate  (cytosol)
   Genes: (LF82_0568) or (LF82_0567)

2. enterobactin synthetase (RXN0-6442)
   (2,3-dihydroxybenzoyl)adenylate + a holo-[EntB aryl-carrier protein] => a 2,3-dihydroxybenzoyl-[EntB aryl-carrier protein] + AMP + H+  (cytosol)
   Genes: (LF82_0568) or (LF82_0567)

3. enterobactin synthetase (RXN-15891)
   a 2,3-dihydroxybenzoyl-[EntB aryl-carrier protein] + a seryl-[EntF L-seryl-carrier protein] => a holo-[EntB aryl-carrier protein] + an N-(2,3-dihydroxybenzoyl)-seryl-[EntF L-seryl-carrier protein] + H+  (cytosol)
   Genes: (LF82_0568) or (LF82_0567)

4. enterobactin synthetase (ENTG-RXN)
   3 an N-(2,3-dihydroxybenzoyl)-seryl-[EntF L-seryl-carrier protein] => enterobactin + 3 a holo-[EntF L-seryl-carrier protein]  (cytosol)
   Genes: (LF82_0568) or (LF82_0567)

5. enterobactin synthetase (RXN-15890)
   a holo-[EntF L-seryl-carrier protein] + (L-seryl)adenylate => a seryl-[EntF L-seryl-carrier protein] + AMP + H+  (cytosol)
   Genes: (LF82_0568) or (LF82_0567)

6. 4'-phosphopantetheinyl transferase entD (ENTDB-RXN)
   an apo-[EntB aryl-carrier protein] + CoA => a holo-[EntB aryl-carrier protein] + adenosine 3',5'-bisphosphate + H+  (cytosol)
   Genes: (LF82_0022) or (LF82_0566)

7. enterobactin synthetase (ENTF-RXN)
   L-serine + ATP + H+ => (L-seryl)adenylate + diphosphate  (cytosol)
   Genes: (LF82_0568) or (LF82_0567)

8. 4'-phosphopantetheinyl transferase entD (RXN-15889)
   an apo-[EntF L-seryl-carrier protein] + CoA => a holo-[EntF L-seryl-carrier protein] + adenosine 3',5'-bisphosphate + H+  (cytosol)
   Genes: (LF82_0022) or (LF82_0566)

Genes: LF82_0568, LF82_0567, LF82_0022, LF82_0566